One subsystem of Nostoc-punctiforme (paromita98/RECONSTRUCTION-OF-GENOME-SCALE-METABOLIC-MODEL), a genome-scale metabolic model of Nostoc punctiforme: 9 reactions and 31 genes.

1. Octanoyl-[acyl-carrier protein]:malonyl-[acyl-carrier-protein] C-acyltransferase (decarboxylating), EC 2.3.1.179, 2.3.1.41
   H+ + Octanoyl-ACP + Malonyl-acyl-carrierprotein- => CO2 + 3-oxodecanoyl-acp + ACP  (cytosol)
   Genes: NC_010628_1_144426_145388 or NC_010628_1_2510879_2509419 or NC_010628_1_2513882_2512920 or NC_010628_1_2515293_2514070 or NC_010628_1_4586763_4587887 or NC_010628_1_5668070_5666844 or NC_010628_1_7824676_7826193

2. acetyl-CoA:[acyl-carrier-protein] S-acetyltransferase, EC 2.3.1.38
   Acetyl-CoA + ACP <=> CoA + Acetyl-ACP  (cytosol)
   Genes: (NC_010628_1_2670535_2680242 or NC_010628_1_2684421_2692475 or NC_010628_1_2695865_2702521 or NC_010628_1_3055807_3062274 or NC_010628_1_3065843_3071737 or NC_010628_1_3749783_3740289 or NC_010628_1_3771742_3764021 or NC_010630_1_92374_82067) and (NC_010628_1_2677048_2680290 or NC_010628_1_2692560_2695775 or NC_010628_1_3062393_3065542 or NC_010628_1_3073684_3077160 or NC_010628_1_3726155_3722604 or NC_010628_1_3730754_3727617 or NC_010628_1_3735494_3732186 or NC_010628_1_3754639_3751499 or NC_010628_1_3759244_3756092 or NC_010628_1_3763861_3760703 or NC_010628_1_4289195_4286022 or NC_010628_1_4297584_4294441 or NC_010628_1_4307002_4303919 or NC_010628_1_4325503_4322318 or NC_010628_1_8154799_8151215 or NC_010628_1_8158212_8155105)

3. Acyl-[acyl-carrier-protein]:malonyl-[acyl-carrier-protein] C-acyltransferase (decarboxylating), EC 2.3.1.179, 2.3.1.41
   H+ + Malonyl-acyl-carrierprotein- + Acetyl-ACP => CO2 + Acetoacetyl-ACP + ACP  (cytosol)
   Genes: NC_010628_1_144426_145388 or NC_010628_1_2510879_2509419 or NC_010628_1_2513882_2512920 or NC_010628_1_2515293_2514070 or NC_010628_1_4586763_4587887 or NC_010628_1_5668070_5666844 or NC_010628_1_7824676_7826193

4. Malonyl-CoA:[acyl-carrier-protein] S-malonyltransferase, EC 2.3.1.86
   Malonyl-CoA + ACP => CoA + Malonyl-acyl-carrierprotein-  (cytosol)
   Genes: NC_010628_1_2510879_2509419 or NC_010628_1_7824676_7826193

5. Tetradecanoyl-[acyl-carrier protein]:malonyl-[acyl-carrier-protein] C-acyltransferase (decarboxylating), EC 2.3.1.179, 2.3.1.41
   H+ + Myristoyl-ACP + Malonyl-acyl-carrierprotein- => CO2 + 3-oxohexadecanoyl-acp + ACP  (cytosol)
   Genes: NC_010628_1_144426_145388 or NC_010628_1_2510879_2509419 or NC_010628_1_2513882_2512920 or NC_010628_1_2515293_2514070 or NC_010628_1_4586763_4587887 or NC_010628_1_5668070_5666844 or NC_010628_1_7824676_7826193

6. dodecanoyl-[acyl-carrier-protein]:malonyl-[acyl-carrier-protein] C-acyltransferase (decarboxylating), EC 2.3.1.179, 2.3.1.41
   H+ + Dodecanoyl-ACP + Malonyl-acyl-carrierprotein- => CO2 + 3-oxotetradecanoyl-acp + ACP  (cytosol)
   Genes: NC_010628_1_144426_145388 or NC_010628_1_2510879_2509419 or NC_010628_1_2513882_2512920 or NC_010628_1_2515293_2514070 or NC_010628_1_4586763_4587887 or NC_010628_1_5668070_5666844 or NC_010628_1_7824676_7826193

7. butyryl-[acyl-carrier protein]:malonyl-[acyl-carrier-protein] C-acyltransferase (decarboxylating), EC 2.3.1.179, 2.3.1.41
   H+ + Butyryl-ACP + Malonyl-acyl-carrierprotein- => CO2 + 3-Oxohexanoyl-[acp] + ACP  (cytosol)
   Genes: NC_010628_1_144426_145388 or NC_010628_1_2510879_2509419 or NC_010628_1_2513882_2512920 or NC_010628_1_2515293_2514070 or NC_010628_1_4586763_4587887 or NC_010628_1_5668070_5666844 or NC_010628_1_7824676_7826193

8. Decanoyl-[acyl-carrier protein]:malonyl-[acyl-carrier-protein] C-acyltransferase (decarboxylating), EC 2.3.1.179, 2.3.1.41
   H+ + Decanoyl-ACP + Malonyl-acyl-carrierprotein- => CO2 + 3-oxododecanoyl-acp + ACP  (cytosol)
   Genes: NC_010628_1_144426_145388 or NC_010628_1_2510879_2509419 or NC_010628_1_2513882_2512920 or NC_010628_1_2515293_2514070 or NC_010628_1_4586763_4587887 or NC_010628_1_5668070_5666844 or NC_010628_1_7824676_7826193

9. hexanoyl-[acyl-carrier protein]:malonyl-[acyl-carrier-protein] C-acyltransferase (decarboxylating), EC 2.3.1.179, 2.3.1.41
   H+ + Hexanoyl-ACP + Malonyl-acyl-carrierprotein- => CO2 + 3-oxooctanoyl-acp + ACP  (cytosol)
   Genes: NC_010628_1_144426_145388 or NC_010628_1_2510879_2509419 or NC_010628_1_2513882_2512920 or NC_010628_1_2515293_2514070 or NC_010628_1_4586763_4587887 or NC_010628_1_5668070_5666844 or NC_010628_1_7824676_7826193

Subsystem: PWY66-429